Pathway: Two-component system - Coxiella burnetii RSA 493
KEGG pathway cbu02020
Organism: Coxiella burnetii RSA 493 (Prokaryotes > Bacteria > other Gammaproteobacteria > Coxiella)
Genes are placed on KEGG's reference pathway by orthology. The organism may not use every step.
Class: Environmental Information Processing > Signal transduction

## Interactions and regulation (reference wiring, genes placed by orthology)
- Key: -> activation, -| inhibition, => induced expression, =| repressed expression, --- binding, -+- dissociation, ..> indirect effect, -/- lost interaction, ... state change.
- Orthophosphate is linked to phoR (relation type not given)
- phoR -> phoB (phosphorylation)
- L-Noradrenaline/L-Adrenaline -> qseC
- qseC -> qseB (phosphorylation)
- Ubiquinone/Menaquinone/2-Demethylmenaquinone -| CBU_0789 [arcB]/CBU_1761 [arcB]/CBU_0634 [arcB]
- L-Noradrenaline/L-Adrenaline is linked to qseC (relation type not given)

## Genes
- phoR (CBU_0366): phosphate regulon sensor protein [K07636; EC 2.7.13.3]
- phoB (CBU_0367): phosphate regulon transcriptional regulator [K07657]
- degP.2 (CBU_0755): endopeptidase [K04771; EC 3.4.21.107]
- degP.1 (CBU_0176): endopeptidase [K04771; EC 3.4.21.107]
- qseC (CBU_1228): sensor protein [K07645; EC 2.7.13.3]
- qseB (CBU_1227): transcriptional regulatory protein [K07666]
- CBU_0661: hypothetical protein [K01548]
- CBU_0789: two component system histidine kinase [K07648; EC 2.7.13.3]
- CBU_1761: two component system histidine kinase [K07648; EC 2.7.13.3]
- CBU_0634: two component system histidine kinase [K07648; EC 2.7.13.3]
- dnaA (CBU_0001): chromosomal replication initiator protein [K02313]
- sfcA (CBU_0823): NAD-dependent malic enzyme [K00027; EC 1.1.1.38]
- gacA.2 (CBU_0780): response regulator [K07689]
- gacA.4 (CBU_1043): response regulator [K07689]
- gacA.1 (CBU_0712): response regulator [K07689]
- gacA.3 (CBU_0955): response regulator [K07689]
- csrA-2 (CBU_1050): carbon storage regulator [K03563]
- csrA-1 (CBU_0024): carbon storage regulator [K03563]
- glnA (CBU_0503): glutamine synthetase [K01915; EC 6.3.1.2]
- CBU_0974: acetyl-CoA acetyltransferase [K00626; EC 2.3.1.9]
- CBU_0574: 3-ketoacyl-CoA thiolase [K00626; EC 2.3.1.9]
- pilA (CBU_0156): type 4 major prepilin protein [K02650]
- cydA-1 (CBU_0218): cytochrome d ubiquinol oxidase subunit I [K00425; EC 7.1.1.7]
- cydA-2 (CBU_0965): cytochrome d ubiquinol oxidase subunit I [K00425; EC 7.1.1.7]
- cydB (CBU_0966): cytochrome d ubiquinol oxidase subunit II [K00426; EC 7.1.1.7]
- ybgT (CBU_0967): protein YbgT [K00424; EC 7.1.1.7]
- CBU_0056: type I secretion outer membrane protein [K12340]
- CBU_1811: type I secretion outer membrane protein [K12340]
- CBU_1084: two component system histidine kinase [K20974; EC 2.7.13.3]
